AL1 (cdanielmachado/yeast_36_strains): Arginine and proline metabolism
Organism: Saccharomyces cerevisiae S288C
39 reactions and 28 genes.
The model file names no subsystems; reactions are grouped by the subsystem or pathway that their identifiers have in BiGG, VMH, KEGG or MetaCyc, so a group may be only a fragment of its pathway.

reaction | equation | compartment | EC | gene rule | PMID
Adenosylmethionine decarboxylase | S-Adenosyl-L-methionine + H+ → S-Adenosylmethioninamine + CO2 | cytosol | 4.1.1.50 | SPE2 | -
Spermidine synthase | S-Adenosylmethioninamine + Putrescine → 5-Methylthioadenosine + H+ + Spermidine | cytosol | 2.5.1.16 | SPE3 | -
5  methylthioadenosine phosphorylase | 5-Methylthioadenosine + Phosphate → 5-Methylthio-5-deoxy-D-ribose 1-phosphate + Adenine | cytosol | 2.4.2.28 | MEU1 | -
5-methylthioribose-1-phosphate isomerase | 5-Methylthio-5-deoxy-D-ribose 1-phosphate ⇌ 5-Methylthio-5-deoxy-D-ribulose 1-phosphate | cytosol | 5.3.1.23 | - | -
5-Methylthio-5-deoxy-D-ribulose 1-phosphate dehydratase | 5-Methylthio-5-deoxy-D-ribulose 1-phosphate → 2,3-diketo-5-methylthio-1-phosphopentane + H2O | cytosol | 4.2.1.109 | - | -
2 3 diketo 5 methylthio 1 phosphopentane degradation reaction | 2,3-diketo-5-methylthio-1-phosphopentane + 3 H2O → 2-keto-4-methylthiobutyrate + Formate + 6 H+ + Phosphate | cytosol | - | ADI1 and UTR4 | -
2-keto-4-methylthiobutyrate transamination | 2-keto-4-methylthiobutyrate + L-Glutamate → 2-Oxoglutarate + L-Methionine | cytosol | 2.6.1.5, 2.6.1.57 | - | -
4-aminobutyrate transaminase | 4-Aminobutanoate + 2-Oxoglutarate → L-Glutamate + Succinic semialdehyde | cytosol | 2.6.1.19 | UGA1 | -
Glutamate 5-kinase | ATP + L-Glutamate → ADP + L-Glutamate 5-phosphate | cytosol | 2.7.2.11 | PRO1 | -
Glutamate-5-semialdehyde dehydrogenase | L-Glutamate 5-phosphate + H+ + NADPH → L-Glutamate 5-semialdehyde + NADP+ + Phosphate | cytosol | 1.2.1.41 | PRO2 | -
L-glutamate 5-semialdehyde dehydratase (spontaneous) | L-Glutamate 5-semialdehyde ⇌ 1-Pyrroline-5-carboxylate + H2O + H+ | cytosol | - | - | -
Pyrroline-5-carboxylate reductase | 1-Pyrroline-5-carboxylate + 2 H+ + NADPH → NADP+ + L-Proline | cytosol | 1.5.1.2 | PRO3 | -
Glutamate 5 semialdehyde dehydrogenase | L-Glutamate 5-phosphate + H+ + NADH → L-Glutamate 5-semialdehyde + NAD+ + Phosphate | cytosol | 1.2.1.41 | PRO2 | -
Succinate-semialdehyde dehydrogenase (NADP) | H2O + NADP+ + Succinic semialdehyde → 2 H+ + NADPH + Succinate | cytosol | 1.2.1.16, 1.2.1.79 | UGA2 | -
L erythro 4 Hydroxyglutamate2 oxoglutarate aminotransferase | 2-Oxoglutarate + L erythro 4 Hydroxyglutamate → 4 Hydroxy 2 oxoglutarate + L-Glutamate | cytosol | 2.6.1.23 | AAT2 | -
Ornithine transaminase | 2-Oxoglutarate + Ornithine → L-Glutamate 5-semialdehyde + L-Glutamate | cytosol | 2.6.1.13 | CAR2 | -
Deoxyhypusine synthase  cytosolicmitochondrial | H2O [cytosol] + Ubiquinone 6 [mitochondria] + Spermidine [cytosol] → 1 3 Diaminopropane [cytosol] + 4-Aminobutanal [cytosol] + Ubiquinol 6 [mitochondria] | several | - | DYS1 | -
Spermidine acetyltransferase | Acetyl-CoA + Spermidine → N1-Acetylspermidine + CoA + H+ | cytosol | 2.3.1.57 | - | -
Amidase | 4 Guanidinobutanamide + H2O → 4 Guanidinobutanoate + Ammonium | cytosol | 3.5.1.4 | HER2 or AMD2 | -
N acetylputrescine oxygen oxireductase  deaminating | N Acetylputrescine + H2O + O2 → Hydrogen peroxide + N4 Acetylaminobutanal + Ammonium | cytosol | 1.4.3.4 | - | -
N4 AcetylaminobutanalNAD oxidoreductase | H2O + N4 Acetylaminobutanal + NAD+ → 4 Acetamidobutanoate + 2 H+ + NADH | cytosol | 1.2.1.3 | - | -
Carbamoyl-phosphate synthase (glutamine-hydrolysing) | 2 ATP + L-Glutamine + H2O + Bicarbonate → 2 ADP + Carbamoyl phosphate + L-Glutamate + 2 H+ + Phosphate | cytosol | 6.3.5.5 | (CPA2 and CPA1) or URA2 | -
Ornithine carbamoyltransferase | Carbamoyl phosphate + Ornithine → L-Citrulline + H+ + Phosphate | cytosol | 2.1.3.3 | ARG3 | -
Argininosuccinate synthase | L-Aspartate + ATP + L-Citrulline ⇌ AMP + N(omega)-(L-Arginino)succinate + H+ + Diphosphate | cytosol | 6.3.4.5 | ARG1 | -
Argininosuccinate lyase | N(omega)-(L-Arginino)succinate ⇌ L-Arginine + Fumarate | cytosol | 4.3.2.1 | ARG4 | -
L erythro 4 Hydroxyglutamate2 oxoglutarate aminotransferase  peroxisomal | 2-Oxoglutarate + L erythro 4 Hydroxyglutamate → 4 Hydroxy 2 oxoglutarate + L-Glutamate | peroxisome/glyoxysome | 2.6.1.23 | AAT2 | -
L hydroxyproline reductase  NAD | L 1 Pyrroline 3 hydroxy 5 carboxylate + 2 H+ + NADH → Trans 4 Hydroxy L proline + NAD+ | cytosol | 1.5.1.12, 1.5.1.2 | PRO3 | -
L hydroxyproline reductase  NADP | L 1 Pyrroline 3 hydroxy 5 carboxylate + 2 H+ + NADPH → Trans 4 Hydroxy L proline + NADP+ | cytosol | 1.5.1.12, 1.5.1.2 | PRO3 | -
L hydroxyproline dehydrogenase  NAD   mitochondrial | Trans 4 Hydroxy L proline + NAD+ → L 1 Pyrroline 3 hydroxy 5 carboxylate + 2 H+ + NADH | mitochondria | 1.5.1.12, 1.5.1.2 | PUT2 | -
L 1 pyrroline 3 hydroxy 5 carboxylate dehydrogenase | L 1 Pyrroline 3 hydroxy 5 carboxylate + 2 H2O + NAD+ → L erythro 4 Hydroxyglutamate + H+ + NADH | mitochondria | 1.2.1.88, 1.5.1, 1.5.1.12 | PUT2 | -
L 4 hydroxyglutamate semialdehyde dehydrogenase  mitochondrial | L 4 Hydroxyglutamate semialdehyde + H2O + NAD+ ⇌ L erythro 4 Hydroxyglutamate + 2 H+ + NADH | mitochondria | 1.2.1, 1.2.1.88 | PUT2 | -
L erythro 4 Hydroxyglutamate2 oxoglutarate aminotransferase  mitochondrial | 2-Oxoglutarate + L erythro 4 Hydroxyglutamate → 4 Hydroxy 2 oxoglutarate + L-Glutamate | mitochondria | 2.6.1.23 | AAT1 | -
Acteylornithine transaminase  irreversible  mitochondrial | N-Acetyl-L-glutamate 5-semialdehyde + L-Glutamate → N2-Acetyl-L-ornithine + 2-Oxoglutarate | mitochondria | 2.6.1.11 | ARG8 | -
Ornithine transacetylase  irreversible  mitochondrial | N2-Acetyl-L-ornithine + L-Glutamate → N-Acetyl-L-glutamate + Ornithine | mitochondria | 2.3.1.35 | ARG7 | -
Acetylglutamate kinase  mitochondrial | N-Acetyl-L-glutamate + ATP → N-Acetyl-L-glutamyl 5-phosphate + ADP | mitochondria | 2.7.2.8 | ARG56 | -
L 1 Pyrroline 3 hydroxy 5 carboxylate spontaneous conversion to L 4 Hydroxyglutamate semialdehyde  mitochondrial | L 1 Pyrroline 3 hydroxy 5 carboxylate + H2O + H+ ⇌ L 4 Hydroxyglutamate semialdehyde | mitochondria | - | - | -
L hydroxyproline dehydrogenase  NADP   mitochondrial | Trans 4 Hydroxy L proline + NADP+ → L 1 Pyrroline 3 hydroxy 5 carboxylate + 2 H+ + NADPH | mitochondria | 1.5.1.12, 1.5.1.2 | PUT2 | -
Ornithine Decarboxylase | H+ + Ornithine → CO2 + Putrescine | cytosol | 4.1.1.17 | SPE1 | -
Proline oxidase  NAD   mitochondrial | NAD+ + L-Proline → 1-Pyrroline-5-carboxylate + 2 H+ + NADH | mitochondria | 1.5.1.2, 1.5.99.8 | PUT1 | -